Oxidative Phosphorylation in an organism or community that the file does not name
Subsystem of 761 (emmaatlls/git_repository_emma), a genome-scale metabolic model of an organism or community that the file does not name. It holds 31 reactions and 62 genes.
The model file names no subsystems; reactions are grouped by the subsystem or pathway that their identifiers have in BiGG, VMH, KEGG or MetaCyc, so a group may be only a fragment of its pathway.

1. ATP synthase (four protons for one ATP) (periplasm) (ATPS4rpp), EC 3.6.3.14
   ADP [cytosol] + 4 H+ [periplasm] + Phosphate [cytosol] ⇌ ATP [cytosol] + H2O [cytosol] + 3 H+ [cytosol]
   Genes: (CMKDEE_04639 and CMKDEE_04640 and CMKDEE_04641 and CMKDEE_04642 and CMKDEE_04643 and CMKDEE_04644 and CMKDEE_04645) or (CMKDEE_04639 and CMKDEE_04641 and CMKDEE_04642 and CMKDEE_04643 and CMKDEE_04644 and CMKDEE_04645 and CMKDEE_04646)

2. Cytochrome oxidase bd (ubiquinol-8: 2 protons) (CYTBD)
   2 H+ [cytosol] + 0.5 O2 [cytosol] + Ubiquinol-8 [cytosol] → H2O [cytosol] + 2 H+ [extracellular space] + Ubiquinone-8 [cytosol]
   Genes: CMKDEE_01791 or (CMKDEE_01208 and CMKDEE_01209 and CMKDEE_01791)

3. Cytochrome oxidase bd (ubiquinol-8: 2 protons) (periplasm) (CYTBDpp)
   2 H+ [cytosol] + 0.5 O2 [cytosol] + Ubiquinol-8 [cytosol] → H2O [cytosol] + 2 H+ [periplasm] + Ubiquinone-8 [cytosol]
   Genes: (CMKDEE_01208 and CMKDEE_01209) or (CMKDEE_01207 and CMKDEE_01208 and CMKDEE_01209)

4. Cytochrome oxidase bo3 (ubiquinol-8: 4 protons) (periplasm) (CYTBO3_4pp)
   4 H+ [cytosol] + 0.5 O2 [cytosol] + Ubiquinol-8 [cytosol] → H2O [cytosol] + 4 H+ [periplasm] + Ubiquinone-8 [cytosol]
   Genes: (CMKDEE_01790 and CMKDEE_01791 and CMKDEE_01792) or (CMKDEE_01791 and CMKDEE_01792 and CMKDEE_01793)

5. Glycerol-3-phosphate dehydrogenase (ubiquinone-8) (G3PD5)
   Glycerol 3-phosphate + Ubiquinone-8 → Dihydroxyacetone phosphate + Ubiquinol-8  (cytosol)
   Genes: CMKDEE_04404

6. D-lactate dehydrogenase (LDH_D2)
   D-Lactate + Ubiquinone-8 → Pyruvate + Ubiquinol-8  (cytosol)
   Genes: CMKDEE_01073 or (CMKDEE_03269 and CMKDEE_03270 and CMKDEE_03271)

7. Pyruvate oxidase (POX)
   H2O + Pyruvate + Ubiquinone-8 → Acetate + CO2 + Ubiquinol-8  (cytosol)
   Genes: CMKDEE_01820

8. L-Lactate dehydrogenase (ubiquinone) (L_LACD2), EC 1.1.2.3
   L-Lactate + Ubiquinone-8 → Pyruvate + Ubiquinol-8  (cytosol)
   Genes: CMKDEE_02071

9. NADH dehydrogenase (ubiquinone-8 ) (NADH5)
   H+ + NADH + Ubiquinone-8 → NAD+ + Ubiquinol-8  (cytosol)
   Genes: CMKDEE_00894 or CMKDEE_01048 or CMKDEE_01422 or CMKDEE_02773 or CMKDEE_04630

10. NADH dehydrogenase (demethylmenaquinone-8 & 0 protons) (NADH9)
   2-Demethylmenaquinone 8 + H+ + NADH → 2-Demethylmenaquinol 8 + NAD+  (cytosol)
   Genes: CMKDEE_00894 or CMKDEE_01439 or CMKDEE_02773 or CMKDEE_04630

11. NADPH Quinone Reductase (Ubiquinone-8) (NADPHQR2)
   H+ + NADPH + Ubiquinone-8 → NADP+ + Ubiquinol-8  (cytosol)
   Genes: CMKDEE_00526 or CMKDEE_01048

12. NAD transhydrogenase (NADTRHD), EC 1.6.1.1, 1.6.1.2, 1.6.1.3
   NAD+ + NADPH → NADH + NADP+  (cytosol)
   Genes: CMKDEE_00346 and CMKDEE_00349

13. Polyphosphate kinase (PPK)
   ATP + Phosphate → ADP + Diphosphate  (cytosol)
   Genes: CMKDEE_02993 or CMKDEE_04648

14. Polyphosphate kinase (PPK2)
   ATP + Diphosphate → ADP + Inorganic triphosphate  (cytosol)
   Genes: CMKDEE_02993 or CMKDEE_04648

15. Quinol monooxygenase (Ubiquinol-8) (QMO2)
   2 O2 + Ubiquinol-8 → 2 H+ + 2 Superoxide anion + Ubiquinone-8  (cytosol)
   Genes: CMKDEE_04517

16. Succinate dehyrdogenase (SUCD4)
   FADH2 + Ubiquinone-8 → FAD + Ubiquinol-8  (cytosol)
   Genes: (CMKDEE_01451 and CMKDEE_02614 and CMKDEE_02615) or (CMKDEE_02328 and CMKDEE_02329 and CMKDEE_02330)

17. Succinate dehydrogenase (irreversible) (SUCDi)
   Ubiquinone-8 + Succinate → Fumarate + Ubiquinol-8  (cytosol)
   Genes: CMKDEE_02328 or (CMKDEE_02328 and CMKDEE_02330) or (CMKDEE_02328 and CMKDEE_02331)

18. Tetrathionate Dehydrogenase ubiquinone 8  periplasm (TETDHpp3)
   Ubiquinol-8 [cytosol] + Tetrathionate [periplasm] → 2 H+ [periplasm] + Ubiquinone-8 [cytosol] + 2 Thiosulfate [periplasm]

19. NAD(P) transhydrogenase (periplasm) (THD2pp), EC 1.6.1.1
   2 H+ [periplasm] + NADH [cytosol] + NADP+ [cytosol] → 2 H+ [cytosol] + NAD+ [cytosol] + NADPH [cytosol]
   Genes: CMKDEE_00346 and CMKDEE_00349

20. Thioredoxin reductase (NADPH) (TRDR), EC 1.6.4.5, 1.8.1.9
   H+ + NADPH + Oxidized thioredoxin → NADP+ + Reduced thioredoxin  (cytosol)
   Genes: CMKDEE_00755 or CMKDEE_00980 or CMKDEE_01269 or CMKDEE_03581 or (CMKDEE_00411 and CMKDEE_00980)

21. Ubiquinol   cytochrome c reductase (CYO1_KT)
   2 Ferricytochrome c C42H52FeN8O6S2 [cytosol] + 2 H+ [cytosol] + Ubiquinol-8 [cytosol] → 2 Ferrocytochrome c C42H53FeN8O6S2 [cytosol] + 2 H+ [periplasm] + Ubiquinone-8 [cytosol]
   Genes: CMKDEE_00095 and CMKDEE_00096 and CMKDEE_00097

22. Cytochrome c oxidase aa3  2 protons1 electron    periplasm (CYTCAA3pp)
   2 Ferrocytochrome c C42H53FeN8O6S2 [cytosol] + 2 H+ [cytosol] + 0.5 O2 [cytosol] → 2 Ferricytochrome c C42H52FeN8O6S2 [cytosol] + H2O [cytosol] + 2 H+ [periplasm]
   Genes: CMKDEE_00040 and CMKDEE_00041 and CMKDEE_00042 and CMKDEE_00044

23. Cytochrome c oxidase bb3  05 protons1 electron    periplasm (CYTCBB3pp)
   2 Ferrocytochrome c C42H53FeN8O6S2 [cytosol] + H+ [cytosol] + 0.5 O2 [cytosol] → 2 Ferricytochrome c C42H52FeN8O6S2 [cytosol] + H2O [cytosol] + H+ [periplasm]
   Genes: (CMKDEE_01934 and CMKDEE_01936 and CMKDEE_01937) or (CMKDEE_01934 and CMKDEE_01935 and CMKDEE_01936 and CMKDEE_01937)

24. Cytochrome oxidase bd (menaquinol-8: 2 protons) (periplasm) (CYTBD2pp)
   2 H+ [cytosol] + Menaquinol 8 [cytosol] + 0.5 O2 [cytosol] → H2O [cytosol] + 2 H+ [periplasm] + Menaquinone 8 [cytosol]
   Genes: CMKDEE_01208 and CMKDEE_01209

25. Glycerol-3-phosphate dehydrogenase (menaquinone-8) (G3PD6)
   Glycerol 3-phosphate + Menaquinone 8 → Dihydroxyacetone phosphate + Menaquinol 8  (cytosol)
   Genes: CMKDEE_04404

26. Nitrate reductase (Menaquinol-8) (NO3R2)
   2 H+ [cytosol] + Menaquinol 8 [cytosol] + Nitrate [cytosol] → H2O [cytosol] + 2 H+ [extracellular space] + Menaquinone 8 [cytosol] + Nitrite [cytosol]
   Genes: CMKDEE_01529

27. L-Lactate dehydrogenase (menaquinone) (L_LACD3), EC 1.1.2.3
   L-Lactate + Menaquinone 8 → Menaquinol 8 + Pyruvate  (cytosol)
   Genes: CMKDEE_02071

28. Quinol monooxygenase (menaquinol 8) (QMO3)
   Menaquinol 8 + 2 O2 → 2 H+ + Menaquinone 8 + 2 Superoxide anion  (cytosol)
   Genes: CMKDEE_04517

29. NADH dehydrogenase (menaquinone-8 & 0 protons) (NADH10)
   H+ + Menaquinone 8 + NADH → Menaquinol 8 + NAD+  (cytosol)
   Genes: CMKDEE_00894 or CMKDEE_01439 or CMKDEE_02773 or CMKDEE_04630

30. NADPH Quinone Reductase (Menaquinone-8) (NADPHQR3)
   H+ + Menaquinone 8 + NADPH → Menaquinol 8 + NADP+  (cytosol)
   Genes: CMKDEE_00894

31. Nitrite Reductase (NADH) (NTRIR2x), EC 1.7.1.15, 1.7.1.4
   5 H+ + 3 NADH + Nitrite → 2 H2O + 3 NAD+ + Ammonium  (cytosol)
   Genes: CMKDEE_01530 or CMKDEE_01531 or CMKDEE_01532 or (CMKDEE_00782 and CMKDEE_01530)

Genes: CMKDEE_04639, CMKDEE_04640, CMKDEE_04641, CMKDEE_04642, CMKDEE_04643, CMKDEE_04644, CMKDEE_04645, CMKDEE_04646, CMKDEE_00095, CMKDEE_00096, CMKDEE_00097, CMKDEE_01791, CMKDEE_01208, CMKDEE_01209, CMKDEE_01207, CMKDEE_01790, CMKDEE_01792, CMKDEE_01793, CMKDEE_00040, CMKDEE_00041, CMKDEE_00042, CMKDEE_00044, CMKDEE_01934, CMKDEE_01936, CMKDEE_01937, CMKDEE_01935, CMKDEE_04404, CMKDEE_01073, CMKDEE_03269, CMKDEE_03270, CMKDEE_03271, CMKDEE_02071, CMKDEE_00894, CMKDEE_01439, CMKDEE_02773, CMKDEE_04630, CMKDEE_01048, CMKDEE_01422, CMKDEE_00526, CMKDEE_00346, CMKDEE_00349, CMKDEE_01529, CMKDEE_01530, CMKDEE_01531, CMKDEE_01532, CMKDEE_00782, CMKDEE_01820, CMKDEE_02993, CMKDEE_04648, CMKDEE_04517, CMKDEE_01451, CMKDEE_02614, CMKDEE_02615, CMKDEE_02328, CMKDEE_02329, CMKDEE_02330, CMKDEE_02331, CMKDEE_00755, CMKDEE_00980, CMKDEE_01269, CMKDEE_03581, CMKDEE_00411